One subsystem of KBase model GCF_000816185.1, a genome-scale metabolic model of Campylobacter insulaenigrae NCTC 12927: 11 reactions and 7 genes.
The model file names no subsystems; reactions are grouped by the subsystem or pathway that their identifiers have in BiGG, VMH, KEGG or MetaCyc, so a group may be only a fragment of its pathway.

- CoA + apo-ACP ⇌ Adenosine 3-5-bisphosphate + ACP in the cytosol. CoA:apo-[acyl-carrier-protein] pantetheinephosphotransferase (EC 2.7.8.-, 2.7.8.7), encoded by acpS [CINS_RS01345]. KEGG R01625.
- ATP + PAN ⇌ ADP + H+ + 4-phosphopantothenate in the cytosol. ATP:pantothenate 4'-phosphotransferase (EC 2.7.1.33), encoded by CINS_RS02735. KEGG R03018.
- CTP + L-Cysteine + 4-phosphopantothenate ⇌ PPi + CMP + 2 H+ + (R)-4'-Phosphopantothenoyl-L-cysteine in the cytosol. (R)-4'-Phosphopantothenate:L-cysteine ligase (EC 6.3.2.5), encoded by coaBC [CINS_RS04715]. KEGG R04231.
- H+ + (R)-4'-Phosphopantothenoyl-L-cysteine → CO2 + Phosphopantetheine in the cytosol. N-[(R)-4'-Phosphopantothenoyl]-L-cysteine carboxy-lyase (EC 4.1.1.36), encoded by coaBC [CINS_RS04715]. KEGG R03269.
- ATP + Phosphopantetheine ⇌ PPi + Dephospho-CoA in the cytosol. ATP:pantetheine-4'-phosphate adenylyltransferase (EC 2.7.7.3), encoded by coaD [CINS_RS03580]. KEGG R03035.
- ATP + Dephospho-CoA → ADP + CoA + H+ in the cytosol. ATP:dephospho-CoA 3'-phosphotransferase (EC 2.7.1.24), encoded by coaE [CINS_RS00275]. KEGG R00130.
- ATP + L-Cysteine + 4-phosphopantothenate → PPi + AMP + 2 H+ + (R)-4'-Phosphopantothenoyl-L-cysteine in the cytosol. (R)-4'-Phosphopantothenate:L-cysteine ligase (EC 6.3.2.5, 6.3.2.51), encoded by coaBC [CINS_RS04715]. KEGG R04230.
- NADP + Pantoate ⇌ NADPH + H+ + 2-Dehydropantoate in the cytosol. (R)-Pantoate:NADP+ 2-oxidoreductase (EC 1.1.1.169), encoded by ilvC [CINS_RS04560]. KEGG R02472.
- NADPH + H+ + ALCTT ⇌ NADP + 2,3-Dihydroxy-isovalerate in the cytosol. 2,3-Dihydroxy-3-methylbutanoate:NADP+ oxidoreductase (isomerizing) (EC 1.1.1.86), encoded by ilvC [CINS_RS04560]. KEGG R03051.
- 2,3-Dihydroxy-isovalerate → H2O + 3-Methyl-2-oxobutanoate in the cytosol. 2,3-Dihydroxy-3-methylbutanoate hydro-lyase (EC 4.2.1.9), encoded by ilvD [CINS_RS07350]. KEGG R01209.
- H2O + 3-Methyl-2-oxobutanoate + 5-10-Methylenetetrahydrofolate → Tetrahydrofolate + 2-Dehydropantoate in the cytosol. 5,10-Methylenetetrahydrofolate:3-methyl-2-oxobutanoate hydroxymethyltransferase (EC 2.1.2.11), no gene assigned. KEGG R01226.

Subsystem: Pantothenate and CoA biosynthesis